One subsystem of 1392476.3 (emmamglass/PATHGENN), a genome-scale metabolic model of Staphylococcus aureus subsp. aureus 6850: 31 reactions and 54 genes.
The model file names no subsystems; reactions are grouped by the subsystem or pathway that their identifiers have in BiGG, VMH, KEGG or MetaCyc, so a group may be only a fragment of its pathway.
Gene identifiers with a prefix, such as mtim:DIR46_18455, appear to be sequence matches in KEGG and can belong to other species.

1. ATP:alpha-D-glucose 6-phosphotransferase, EC 2.7.1.1, 2.7.1.2
   ALPHA-D-GLUCOSE + ATP <=> 6-O-phosphonato-alpha-D-glucopyranose + ADP + H+  (cytosol)
   Genes: mtim:DIR46_18455 or bkw:BkAM31D_08240 or para:BTO02_05230 or hee:hmeg3_19115 or sud:ST398NM01_1612 or mnr:ACZ75_24340

2. Protein-N(pai)-phosphohistidine:sugar N(pai)-phosphotransferase, EC 2.7.1.69
   Protein N-pros-phosphohistidine + ALPHA-D-GLUCOSE <=> Protein histidine + 6-O-phosphonato-alpha-D-glucopyranose  (cytosol)
   Genes: saue:RSAU_002379 or saue:RSAU_000140 or sar:SAR1435 or saue:RSAU_000187 or vhl:BME96_14850

3. Protein-N(pai)-phosphohistidine:sugar N(pai)-phosphotransferase, EC 2.7.1.69
   Salicin + Protein N-pros-phosphohistidine <=> Salicin-6P + Protein histidine  (cytosol)
   Genes: sar:SAR1435 or vhl:BME96_14850

4. Salicin 6-phosphate glucohydrolase, EC 3.2.1.86
   Salicin-6P + H2O <=> Saligenin + beta-D-Glucose 6-phosphate  (cytosol)
   Genes: saue:RSAU_000213

5. Glucokinase, EC 2.7.1.1, 2.7.1.2
   ATP + beta-D-Glucose <=> beta-D-Glucose 6-phosphate + ADP + H+  (cytosol)
   Genes: mtim:DIR46_18455 or bkw:BkAM31D_08240 or para:BTO02_05230 or hee:hmeg3_19115 or sud:ST398NM01_1612 or mnr:ACZ75_24340

6. Glucose-6-Phosphate Isomerase, EC 5.1.3.15, 5.3.1.9
   D-glucose-6-phosphate <=> beta-D-Glucose 6-phosphate  (cytosol)
   Genes: eio:H9L01_02140 or saue:RSAU_000839

7. Glucose-6-Phosphate Isomerase, EC 5.3.1.9
   beta-D-Glucose 6-phosphate <=> D-fructose-6-phosphate  (cytosol)
   Genes: eio:H9L01_02140 or saue:RSAU_000839

8. Arbutin 6-phosphate glucohydrolase, EC 3.2.1.86
   Arbutin-6P + H2O <=> Quinol + beta-D-Glucose 6-phosphate  (cytosol)
   Genes: saue:RSAU_000213

9. Protein-N(pai)-phosphohistidine:sugar N(pai)-phosphotransferase, EC 2.7.1.69
   Ursin + Protein N-pros-phosphohistidine <=> Arbutin-6P + Protein histidine  (cytosol)
   Genes: sar:SAR1435 or vhl:BME96_14850

10. RXN-6182, EC 5.3.1.9
   6-O-phosphonato-alpha-D-glucopyranose <=> 6-O-phosphonato-beta-D-fructofuranose  (cytosol)
   Genes: eio:H9L01_02140 or saue:RSAU_000839

11. 6-phosphofructokinase, EC 2.7.1.11
   ATP + 6-O-phosphonato-beta-D-fructofuranose <=> 1,6-di-O-phosphonato-beta-D-fructofuranose + ADP + H+  (cytosol)
   Genes: sah:SaurJH1_1789

12. 1,6-Diphosphofructose aldolase, EC 4.1.2.13
   1,6-di-O-phosphonato-beta-D-fructofuranose <=> Glycerone-phosphate + Glyceraldehyde3-phosphate  (cytosol)
   Genes: sau:SA1927 or saue:RSAU_002447

13. Triosephosphate Isomerase, EC 5.3.1.1
   Glyceraldehyde3-phosphate <=> Glycerone-phosphate  (cytosol)
   Genes: saue:RSAU_000752

14. 3-phosphoglyceraldehyde dehydrogenase, EC 1.2.1.12, 1.2.1.59
   NAD + Phosphate + Glyceraldehyde3-phosphate <=> 1,3-Bisphospho-D-glycerate + NADH + H+  (cytosol)
   Genes: sar:SAR1766 or sau:SA0727

15. 3-PGK, EC 2.7.2.3
   ATP + 3-Phosphoglycerate <=> ADP + 1,3-Bisphospho-D-glycerate  (cytosol)
   Genes: saue:RSAU_000751

16. D-fructose 1,6-diphosphatase, EC 3.1.3.11
   H2O + 1,6-di-O-phosphonato-beta-D-fructofuranose <=> Phosphate + 6-O-phosphonato-beta-D-fructofuranose  (cytosol)
   Genes: sue:SAOV_2560

17. ALCOHOL-DEHYDROG-RXN, EC 1.1.1.1, 1.1.1.71
   Ethanol + NAD <=> Acetaldehyde + NADH + H+  (cytosol)
   Genes: sah:SaurJH1_0643 or reh:H16_B1699 or ene:ENT_01630 or saue:RSAU_000102

18. Aldehyde Dehydrogenase, Putative (Aldh), EC 1.2.1.3, 1.2.1.5
   H2O + NAD + Acetaldehyde <=> NADH + Acetate + 2 H+  (cytosol)
   Genes: sue:SAOV_0114 or saue:RSAU_001960 or sue:SAOV_2023

19. Acetyl-Coa Synthetase, EC 6.2.1.1
   ATP + CoA + Acetate => PPi + AMP + Acetyl-CoA + H+  (cytosol)
   Genes: sac:SACOL2624 or lok:Loa_02491 or saue:RSAU_001589

20. pyruvate synthase, EC 1.2.7.-, 1.2.7.1
   2 Oxidizedferredoxin + CoA + Pyruvate <=> 2 Reducedferredoxin + CO2 + Acetyl-CoA + H+  (cytosol)
   Genes: saue:RSAU_001173 or saue:RSAU_001172

21. DIHYDLIPACETRANS-RXN, EC 2.3.1.12
   Acetyl-CoA + Dihydrolipoamide <=> CoA + S-Acetyldihydrolipoamide  (cytosol)
   Genes: sar:SAR1069

22. 2-(alpha-Hydroxyethyl)thiamine diphosphate:lipoamide, EC 1.2.4.1
   Lipoamide + 2-Hydroxyethyl-ThPP <=> TPP + S-Acetyldihydrolipoamide  (cytosol)
   Genes: sau:SA0943-1 or sau:SA0944

23. pyruvate dehydrogenase E1 component alpha subunit, EC 1.2.4.1, 2.2.1.6, 4.1.1.1
   Pyruvate + TPP + H+ => CO2 + 2-Hydroxyethyl-ThPP  (cytosol)
   Genes: saue:RSAU_002050 or sau:SA1860 or saue:RSAU_001887 or sau:SA0943-1 or sau:SA0944

24. ATP:oxaloacetate carboxy-lyase (transphosphorylating), EC 4.1.1.49
   ATP + Oxaloacetate <=> Phosphoenolpyruvate + ADP + CO2  (cytosol)
   Genes: suu:M013TW_1801

25. 14-3-2-protein, EC 4.2.1.11
   2-Phospho-D-glycerate <=> H2O + Phosphoenolpyruvate  (cytosol)
   Genes: sau:SA0731

26. ATP:pyruvate 2-O-phosphotransferase, EC 2.7.1.40
   ADP + Phosphoenolpyruvate + H+ <=> ATP + Pyruvate  (cytosol)
   Genes: suu:M013TW_1710

27. (S)-Lactate:NAD+ oxidoreductase, EC 1.1.1.27
   L-Lactate + NAD <=> NADH + Pyruvate + H+  (cytosol)
   Genes: saue:RSAU_000186 or sam:MW2521

28. Enzyme N6-(Dihydrolipoyl)Lysine:Nad+ Oxidoreductase; Dihydrolipoyl Dehydrogenase, EC 1.8.1.4
   NAD + Dihydrolipoamide-E <=> Enzyme N6-(lipoyl)lysine + NADH + H+  (cytosol)
   Genes: suu:M013TW_1534 or sau:SA0946

29. 2-Phospho-D-glycerate 2,3-phosphomutase, EC 5.4.2.1, 5.4.2.11, 5.4.2.12
   3-Phosphoglycerate <=> 2-Phospho-D-glycerate  (cytosol)
   Genes: saue:RSAU_000753 or saue:RSAU_000320 or seqi:A6J79_07920 or sau:SA2204

30. Aldose 1-epimerase, EC 5.1.3.3
   D-Glucose <=> beta-D-Glucose  (cytosol)
   Genes: saue:RSAU_002173

31. Phosphoglucomutase, EC 5.4.2.2, 5.4.2.5
   Glucose-1-phosphate <=> D-glucose-6-phosphate  (cytosol)
   Genes: salx:SALLE_v1c03860 or suu:M013TW_2456

Subsystem: Glycolysis / Gluconeogenesis